Valine, leucine and isoleucine degradation in Olsenella sp. kh2p3
Subsystem of 1797112.0 (lanl/friendlyNets), a genome-scale metabolic model of Olsenella sp. kh2p3. It holds 4 reactions and 3 genes.
The model file names no subsystems; reactions are grouped by the subsystem or pathway that their identifiers have in BiGG, VMH, KEGG or MetaCyc, so a group may be only a fragment of its pathway.

1. (2S,3S)-3-hydroxy-2-methylbutanoyl-CoA:NAD+ oxidoreductase, EC 1.1.1.178, 1.1.1.35
   2-methyl-3-hydroxy-butyryl-CoA + NAD <=> 2-Methylacetoacetyl-CoA + NADH + H+  (cytosol)
   Genes: MCR5392620.1 or MCR5393275.1

2. L-Isoleucine:2-oxoglutarate aminotransferase, EC 2.6.1.42
   L-Isoleucine + 2-Oxoglutarate <=> 3MOP + L-Glutamate  (cytosol)
   Genes: MCR5393316.1

3. L-Valine:2-oxoglutarate aminotransferase, EC 2.6.1.42, 2.6.1.6
   L-Valine + 2-Oxoglutarate <=> L-Glutamate + 3-Methyl-2-oxobutanoate  (cytosol)
   Genes: MCR5393316.1

4. L-Leucine:2-oxoglutarate aminotransferase, EC 2.6.1.42, 2.6.1.6, 2.6.1.67
   2-Oxoglutarate + L-Leucine <=> 4MOP + L-Glutamate  (cytosol)
   Genes: MCR5393316.1

Genes: MCR5392620.1, MCR5393275.1, MCR5393316.1